# Cardiolipin Biosynthesis CL(a-13:0/i-15:0/18:0/21:0) (SMP0396031)

Organism: Homo sapiens
Category: Metabolite Pathway / Metabolic

## Reactions among these elements
1. Dihydroxyacetone phosphate + NADH => Glycerol 3-phosphate + NAD; catalysed by Glycerol-3-phosphate dehydrogenase [NAD(+)], cytoplasmic (GPD1)
2. Anteisotridecanoyl-CoA + Glycerol 3-phosphate => Coenzyme A + LysoPA(a-13:0/0:0); catalysed by Glycerol-3-phosphate acyltransferase (GPAM)
3. LysoPA(a-13:0/0:0) + Isopentadecanoyl-CoA => PA(a-13:0/i-15:0) + Coenzyme A; catalysed by 1-Acyl-sn-glycerol-3-phosphate acyltransferase epsilon (AGPAT5)
4. Cytidine triphosphate + PA(a-13:0/i-15:0) => Pyrophosphate + CDP-DG(a-13:0/i-15:0); catalysed by Phosphatidate cytidylyltransferase 2 (CDS2)
5. CDP-DG(a-13:0/i-15:0) + Glycerol 3-phosphate => PGP(a-13:0/i-15:0) + Cytidine monophosphate; catalysed by CDP-diacylglycerol--glycerol-3-phosphate 3-phosphatidyltransferase, mitochondrial (PGS1)

## Proteins
Glycerol-3-phosphate dehydrogenase [NAD(+)], cytoplasmic (GPD1, P21695); 1-Acyl-sn-glycerol-3-phosphate acyltransferase epsilon (AGPAT5, Q9NUQ2); Phosphatidate cytidylyltransferase 2 (CDS2, O95674); CDP-diacylglycerol--glycerol-3-phosphate 3-phosphatidyltransferase, mitochondrial (PGS1, Q32NB8); Phosphatidylglycerophosphatase and protein-tyrosine phosphatase 1 (PTPMT1, Q8WUK0); Cardiolipin synthase (CRLS1, Q9UJA2); Glycerol-3-phosphate acyltransferase

## Genes in the diagram
GPAM

## Metabolites
Anteisotridecanoyl-CoA; CDP-DG(a-13:0/i-15:0); Coenzyme A; Cytidine monophosphate; Cytidine triphosphate; Dihydroxyacetone phosphate; Glycerol 3-phosphate; Hydrogen Ion; Isopentadecanoyl-CoA; LysoPA(a-13:0/0:0); NAD; NADH; PA(a-13:0/i-15:0); PG(16:0/16:0); PGP(a-13:0/i-15:0); Phosphate; Pyrophosphate; Water

## Summary
Cardiolipin (CL) is an important component of the inner mitochondrial membrane where it constitutes about 20% of the total lipid composition. It is essential for the optimal function of numerous enzymes that are involved in mitochondrial energy metabolism (Wikipedia). Cardiolipin biosynthesis occurs mainly in the mitochondria, but there also exists an alternative synthesis route for CDP-diacylglycerol that takes place in the endoplasmic reticulum. This second route may supplement this pathway. All membrane-localized enzymes are coloured dark green in the image. First, dihydroxyacetone phosphate (or glycerone phosphate) from glycolysis is used by the cytosolic enzyme glycerol-3-phosphate dehydrogenase [NAD(+)] to synthesize sn-glycerol 3-phosphate. Second, the mitochondrial outer membrane enzyme glycerol-3-phosphate acyltransferase esterifies an acyl-group to the sn-1 position of sn-glycerol 3-phosphate to form 1-acyl-sn-glycerol 3-phosphate (lysophosphatidic acid or LPA). Third, the enzyme 1-acyl-sn-glycerol-3-phosphate acyltransferase converts LPA into phosphatidic acid (PA or 1,2-diacyl-sn-glycerol 3-phosphate) by esterifying an acyl-group to the sn-2 position of the glycerol backbone. PA is then transferred to the inner mitochondrial membrane to continue cardiolipin synthesis. Fourth, magnesium-dependent phosphatidate cytidylyltransferase catalyzes the conversion of PA into CDP-diacylglycerol. Fifth, CDP-diacylglycerol--glycerol-3-phosphate 3-phosphatidyltransferase synthesizes phosphatidylglycerophosphate (PGP). Sixth, phosphatidylglycerophosphatase and protein-tyrosine phosphatase dephosphorylates PGP to form phosphatidylglycerol (PG). Last, cardiolipin synthase catalyzes the synthesis of cardiolipin by transferring a phosphatidyl group from a second CDP-diacylglycerol to PG. It requires a divalent metal cation cofactor.

## References
PMID 16678169, PMID 21173190, PMID 22409430, PMID 16460752, PMID 24549054, PMID 7772607, PMID 14702039, PMID 17974005